Cardiolipin Biosynthesis CL(22:5(4Z,7Z,10Z,13Z,16Z)/16:0/16:1(9Z)/18:4(6Z,9Z,12Z,15Z)) (SMP0682388)

Organism: Rattus norvegicus
Category: Metabolite Pathway / Metabolic
Propagated by homology from S

Summary:
Cardiolipin (CL) is an important component of the inner mitochondrial membrane where it constitutes about 20% of the total lipid composition. It is essential for the optimal function of numerous enzymes that are involved in mitochondrial energy metabolism (Wikipedia). Cardiolipin biosynthesis occurs mainly in the mitochondria, but there also exists an alternative synthesis route for CDP-diacylglycerol that takes place in the endoplasmic reticulum. This second route may supplement this pathway. All membrane-localized enzymes are coloured dark green in the image. First, dihydroxyacetone phosphate (or glycerone phosphate) from glycolysis is used by the cytosolic enzyme glycerol-3-phosphate dehydrogenase [NAD(+)] to synthesize sn-glycerol 3-phosphate. Second, the mitochondrial outer membrane enzyme glycerol-3-phosphate acyltransferase esterifies an acyl-group to the sn-1 position of sn-glycerol 3-phosphate to form 1-acyl-sn-glycerol 3-phosphate (lysophosphatidic acid or LPA). Third, the enzyme 1-acyl-sn-glycerol-3-phosphate acyltransferase converts LPA into phosphatidic acid (PA or 1,2-diacyl-sn-glycerol 3-phosphate) by esterifying an acyl-group to the sn-2 position of the glycerol backbone. PA is then transferred to the inner mitochondrial membrane to continue cardiolipin synthesis. Fourth, magnesium-dependent phosphatidate cytidylyltransferase catalyzes the conversion of PA into CDP-diacylglycerol. Fifth, CDP-diacylglycerol--glycerol-3-phosphate 3-phosphatidyltransferase synthesizes phosphatidylglycerophosphate (PGP). Sixth, phosphatidylglycerophosphatase and protein-tyrosine phosphatase dephosphorylates PGP to form phosphatidylglycerol (PG). Last, cardiolipin synthase catalyzes the synthesis of cardiolipin by transferring a phosphatidyl group from a second CDP-diacylglycerol to PG. It requires a divalent metal cation cofactor.

References:
PMID 15057822, PMID 22673903, PMID 15489334, PMID 15632090